Path2Models BMID000000140830: Lysine degradation
Organism: Ferroglobus placidus (strain DSM 10642 / AEDII12DO)
4 reactions and 17 genes.
The model assigns no subsystems; reactions are grouped by the KEGG pathway of their KEGG reaction, so a group may be only a fragment of its pathway. Arrows are two-way because the pipeline did not curate directions.

reaction | equation | compartment | EC | gene rule | PMID
MNXR341_i: Acetyl-CoA:acetyl-CoA C-acetyltransferase | CoA + acetoacetyl-CoA(4-) <-> 2 acetyl-CoA(4-) | intracellular | 2.3.1.16, 2.3.1.9 | FERP_RS04880 [Ferp_0978] or FERP_RS05020 [Ferp_1004] or FERP_RS05175 [Ferp_1036] or FERP_RS05925 [Ferp_1189] or FERP_RS09775 [Ferp_1944] or FERP_RS12245 [Ferp_2450] or FERP_RS12785 [Ferp_2554] or FERP_RS12790 [Ferp_2555] | -
MNXR410_i: Butanoyl-CoA:(acceptor) 2,3-oxidoreductase | H(+) + NADH(2-) + crotonoyl-CoA(4-) <-> butanoyl-CoA + NAD(+) | intracellular | 1.3.1.44, 1.3.8.1, 1.3.99.2 | FERP_RS08440 [Ferp_1686] or FERP_RS12770 [Ferp_2551] | -
MNXR2899_i: (S)-3-Hydroxybutanoyl-CoA:NAD+ oxidoreductase | H(+) + NADH(2-) + acetoacetyl-CoA(4-) <-> (S)-3-hydroxybutanoyl-CoA(4-) + NAD(+) | intracellular | 1.1.1.157, 1.1.1.211, 1.1.1.35 | FERP_RS05010 [Ferp_1002] or FERP_RS11610 [Ferp_2322] or FERP_RS05170 [Ferp_1035] | -
MNXR1863_i: (S)-3-Hydroxybutanoyl-CoA hydro-lyase | H2O + crotonoyl-CoA(4-) <-> (S)-3-hydroxybutanoyl-CoA(4-) | intracellular | 4.2.1.-, 4.2.1.116, 4.2.1.17, 4.2.1.55 | FERP_RS05170 [Ferp_1035] or MetaCyc_GHX0_1051_MONOMER or MetaCyc_GHX0_1060_MONOMER or MetaCyc_GHX0_1949_MONOMER or MetaCyc_GHX0_2079_MONOMER | -